UDP-N-acetyl-D-glucosamine biosynthesis I in an organism or community that the file does not name
Subsystem of Pelethenecus_faecipullorum_corn_gapFilled_adapted (ParkinsonLab/Chicken_microbiome), a genome-scale metabolic model of an organism or community that the file does not name. It holds 9 reactions and 4 genes.

reaction | equation | compartment | EC | gene rule | PMID
D-glucose-6-phosphate aldose-ketose-isomerase | D-glucose-6-phosphate <-> D-fructose-6-phosphate | cytosol | 5.3.1.9 | k141_65_10358_11641 | -
L-glutamine:D-fructose-6-phosphate isomerase (deaminating) | L-Glutamine + D-fructose-6-phosphate <-> L-Glutamate + D-Glucosamine phosphate | cytosol | 2.6.1.16, 5.3.1.19 | k141_96_4177_5862 | -
L-glutamine:D-fructose-6-phosphate isomerase (deaminating) | L-Glutamine + 6-O-phosphonato-beta-D-fructofuranose <-> L-Glutamate + D-Glucosamine phosphate | cytosol | 2.6.1.16, 5.3.1.19 | k141_96_4177_5862 | -
D-Glucosamine 1-phosphate 1,6-phosphomutase | D-Glucosamine1-phosphate <-> D-Glucosamine phosphate | cytosol | 5.4.2.10 | k141_123_94864_93674 | -
beta-D-Glucose 6-phosphate ketol-isomerase | beta-D-Glucose 6-phosphate <-> D-fructose-6-phosphate | cytosol | 5.3.1.9 | k141_65_10358_11641 | -
alpha-D-Glucose 6-phosphate ketol-isomerase | D-glucose-6-phosphate <-> beta-D-Glucose 6-phosphate | cytosol | 5.3.1.9 | k141_65_10358_11641 | -
Acetyl-CoA:D-glucosamine-1-phosphate N-acetyltransferase | Acetyl-CoA + D-Glucosamine1-phosphate -> H+ + CoA + N-Acetyl-D-glucosamine1-phosphate | cytosol | 2.3.1.157 | k141_123_93668_92385 | -
UTP:N-acetyl-alpha-D-glucosamine-1-phosphate uridylyltransferase | UTP + N-Acetyl-D-glucosamine1-phosphate <-> PPi + UDP-N-acetylglucosamine | cytosol | 2.7.7.23 | k141_123_93668_92385 | -
alpha-D-Glucose 6-phosphate ketol-isomerase | 6-O-phosphonato-alpha-D-glucopyranose <-> 6-O-phosphonato-beta-D-fructofuranose | cytosol | 5.3.1.9 | k141_65_10358_11641 | -